A KEGG organism pathway
Organism: Frieseomelitta varia (Eukaryotes > Animals > Insects > Hymenoptera)
Derived from the reference map by orthology, which does not show that the pathway is active here.

## Reaction sequence 1
(1) beta-D-Glucose 6-phosphate => D-Glucono-1,5-lactone 6-phosphate. beta-D-Glucose 6-phosphate + NADP+ <=> D-Glucono-1,5-lactone 6-phosphate + NADPH + H+ (R02736, EC 1.1.1.363, 1.1.1.49). Catalysed by glucose-6-phosphate 1-dehydrogenase: Zw (122526879). Alternatively: beta-D-Glucose 6-phosphate + NAD+ <=> D-Glucono-1,5-lactone 6-phosphate + NADH + H+ (R10907, EC 1.1.1.363). Catalysed by glucose-6-phosphate 1-dehydrogenase: Zw.
(2) D-Glucono-1,5-lactone 6-phosphate => 6-Phospho-D-gluconate. D-Glucono-1,5-lactone 6-phosphate + H2O <=> 6-Phospho-D-gluconate (R02035, EC 3.1.1.31). Catalysed by 6-phosphogluconolactonase: Pgls (122536823).
(3) 6-Phospho-D-gluconate => D-Ribulose 5-phosphate. 6-Phospho-D-gluconate + NADP+ <=> D-Ribulose 5-phosphate + CO2 + NADPH + H+ (R01528, EC 1.1.1.44). Catalysed by 6-phosphogluconate dehydrogenase: Pgd (122532631). Alternatively: 6-Phospho-D-gluconate + NAD+ <=> D-Ribulose 5-phosphate + CO2 + NADH + H+ (R10221, EC 1.1.1.343). Catalysed by 6-phosphogluconate dehydrogenase: Pgd.
(4) D-Ribulose 5-phosphate <=> D-Xylulose 5-phosphate (R01529, EC 5.1.3.1). Catalysed by ribulose-phosphate 3-epimerase: Rpe (122537213).
(5) From the product of step 3: D-Ribulose 5-phosphate <=> D-Ribose 5-phosphate. D-Ribose 5-phosphate <=> D-Ribulose 5-phosphate (R01056, EC 5.3.1.6). Catalysed by ribose 5-phosphate isomerase A: Rpi (122533102).
(6) D-Ribose 5-phosphate + D-Xylulose 5-phosphate <=> Sedoheptulose 7-phosphate + D-Glyceraldehyde 3-phosphate. Sedoheptulose 7-phosphate + D-Glyceraldehyde 3-phosphate <=> D-Ribose 5-phosphate + D-Xylulose 5-phosphate (R01641, EC 2.2.1.1). Catalysed by transketolase: 122534784.
(7) Sedoheptulose 7-phosphate + D-Glyceraldehyde 3-phosphate <=> D-Erythrose 4-phosphate + D-Fructose 6-phosphate (R08575, EC 2.2.1.2). Catalysed by transaldolase: Taldo (122532295).
(8) D-Erythrose 4-phosphate + D-Xylulose 5-phosphate <=> D-Fructose 6-phosphate + D-Glyceraldehyde 3-phosphate. D-Fructose 6-phosphate + D-Glyceraldehyde 3-phosphate <=> D-Erythrose 4-phosphate + D-Xylulose 5-phosphate (R01067, EC 2.2.1.1). Catalysed by transketolase: 122534784.
(9) D-Fructose 6-phosphate <=> alpha-D-Glucose 6-phosphate. alpha-D-Glucose 6-phosphate <=> D-Fructose 6-phosphate (R13199, EC 5.3.1.9). Catalysed by glucose-6-phosphate isomerase: Pgi (122532322).
(10) alpha-D-Glucose 6-phosphate <=> beta-D-Glucose 6-phosphate (R02739, EC 5.3.1.9). Catalysed by glucose-6-phosphate isomerase: Pgi.

## Reaction sequence 2
(1) alpha-D-Glucose => alpha-D-Glucose 6-phosphate. ATP + alpha-D-Glucose <=> ADP + alpha-D-Glucose 6-phosphate (R01786, EC 2.7.1.1). Catalysed by hexokinase: Hex-A (122527876), 122539122. Alternatively: alpha-D-Glucose + ADP <=> alpha-D-Glucose 6-phosphate + AMP (R09085, EC 2.7.1.147). Catalysed by ADP-dependent glucokinase: 122535074.
(2) alpha-D-Glucose 6-phosphate <=> D-Fructose 6-phosphate. Reaction R13199 (Pgi), as in step 9 of reaction sequence 1.
(3) D-Fructose 6-phosphate => D-Fructose 1,6-bisphosphate. ATP + D-Fructose 6-phosphate <=> ADP + D-Fructose 1,6-bisphosphate (R00756, EC 2.7.1.11). Catalysed by 6-phosphofructokinase 1: Pfk (122534494).
(4) D-Fructose 1,6-bisphosphate <=> Glycerone phosphate + D-Glyceraldehyde 3-phosphate (R01068, EC 4.1.2.13). Catalysed by fructose-bisphosphate aldolase, class I: Ald1 (122535783), 122535789.
(5) Glycerone phosphate <=> D-Glyceraldehyde 3-phosphate. D-Glyceraldehyde 3-phosphate <=> Glycerone phosphate (R01015, EC 5.3.1.1). Catalysed by triosephosphate isomerase (TIM): Tpi (122539207).
(6) D-Glyceraldehyde 3-phosphate <=> 3-Phospho-D-glyceroyl phosphate. D-Glyceraldehyde 3-phosphate + Orthophosphate + NAD+ <=> 3-Phospho-D-glyceroyl phosphate + NADH + H+ (R01061, EC 1.2.1.12). Catalysed by glyceraldehyde 3-phosphate dehydrogenase (phosphorylating): 122531830, 122531831.
(7) 3-Phospho-D-glyceroyl phosphate <=> 3-Phospho-D-glycerate. ATP + 3-Phospho-D-glycerate <=> ADP + 3-Phospho-D-glyceroyl phosphate (R01512, EC 2.7.2.3). Catalysed by phosphoglycerate kinase: Pgk (122539187).
(8) 3-Phospho-D-glycerate <=> 2-Phospho-D-glycerate. 2-Phospho-D-glycerate <=> 3-Phospho-D-glycerate (R01518, EC 5.4.2.11). Catalysed by 2,3-bisphosphoglycerate-dependent phosphoglycerate mutase: Pglym78 (122537538).
(9) 2-Phospho-D-glycerate <=> Phosphoenolpyruvate. 2-Phospho-D-glycerate <=> Phosphoenolpyruvate + H2O (R00658, EC 4.2.1.11). Catalysed by enolase 1/2/3: 122532892, Eno (122533942).
(10) Phosphoenolpyruvate => Pyruvate. ATP + Pyruvate <=> ADP + Phosphoenolpyruvate (R00200, EC 2.7.1.40). Catalysed by pyruvate kinase: 122533742, 122535481.

## Reaction sequence 3
(1) Acetyl-CoA + Oxaloacetate <=> Citrate. Citrate + CoA <=> Acetyl-CoA + H2O + Oxaloacetate (R00351, EC 2.3.3.1). Catalysed by citrate synthase: kdn (122532634), 122535788.
(2) Citrate => Isocitrate. Citrate <=> cis-Aconitate + H2O (R01325, EC 4.2.1.3). Catalysed by aconitate hydratase: mAcon1 (122530935), 122537520. Then: Isocitrate <=> cis-Aconitate + H2O (R01900, EC 4.2.1.3). Catalysed by aconitate hydratase: mAcon1, 122537520. Alternatively: Citrate <=> Isocitrate (R01324, EC 4.2.1.3). Catalysed by aconitate hydratase: mAcon1, 122537520.
(3) Isocitrate => 2-Oxoglutarate. Isocitrate + NADP+ <=> Oxalosuccinate + NADPH + H+ (R01899, EC 1.1.1.42). Catalysed by isocitrate dehydrogenase: Idh (122527068). Then: Oxalosuccinate <=> 2-Oxoglutarate + CO2 (R00268, EC 1.1.1.42). Catalysed by isocitrate dehydrogenase: Idh. Alternatively: Isocitrate + NADP+ <=> 2-Oxoglutarate + CO2 + NADPH + H+ (R00267, EC 1.1.1.42). Catalysed by isocitrate dehydrogenase: Idh. Alternatively: Isocitrate + NAD+ <=> 2-Oxoglutarate + CO2 + NADH + H+ (R00709, EC 1.1.1.41). Catalysed by isocitrate dehydrogenase (NAD+): Idh3a (122530901), Idh3g (122536008), Idh3b (122536891).
(4) 2-Oxoglutarate + Enzyme N6-(lipoyl)lysine => [Dihydrolipoyllysine-residue succinyltransferase] S-succinyldihydrolipoyllysine. 2-Oxoglutarate + Thiamin diphosphate <=> 3-Carboxy-1-hydroxypropyl-ThPP + CO2 (R00621, EC 1.2.4.2). Catalysed by 2-oxoglutarate dehydrogenase E1 component: Nc73EF (122528977), 122537505. Then: 3-Carboxy-1-hydroxypropyl-ThPP + Enzyme N6-(lipoyl)lysine <=> [Dihydrolipoyllysine-residue succinyltransferase] S-succinyldihydrolipoyllysine + Thiamin diphosphate (R03316, EC 1.2.4.2). Catalysed by 2-oxoglutarate dehydrogenase E1 component: Nc73EF, 122537505. Alternatively: 2-Oxoglutarate + Enzyme N6-(lipoyl)lysine <=> [Dihydrolipoyllysine-residue succinyltransferase] S-succinyldihydrolipoyllysine + CO2 (R01700, EC 1.2.4.2). Catalysed by 2-oxoglutarate dehydrogenase E1 component: Nc73EF, 122537505.
(5) [Dihydrolipoyllysine-residue succinyltransferase] S-succinyldihydrolipoyllysine => Succinyl-CoA + Enzyme N6-(dihydrolipoyl)lysine. Succinyl-CoA + Enzyme N6-(dihydrolipoyl)lysine <=> CoA + [Dihydrolipoyllysine-residue succinyltransferase] S-succinyldihydrolipoyllysine (R02570, EC 2.3.1.61). Catalysed by 2-oxoglutarate dehydrogenase E2 component (dihydrolipoamide succinyltransferase): 122529644.
(6) Enzyme N6-(dihydrolipoyl)lysine => Enzyme N6-(lipoyl)lysine. Enzyme N6-(dihydrolipoyl)lysine + NAD+ <=> Enzyme N6-(lipoyl)lysine + NADH + H+ (R07618, EC 1.8.1.4). Catalysed by dihydrolipoyl dehydrogenase: 122527334.
(7) Succinyl-CoA <=> Succinate. GTP + Succinate + CoA <=> GDP + Orthophosphate + Succinyl-CoA (R00432, EC 6.2.1.4). Catalysed by succinyl-CoA synthetase alpha subunit: Scsalpha1 (122533938); succinyl-CoA synthetase beta subunit: ScsbetaG (122535278), 122538656, 122538657. Alternatively: ITP + Succinate + CoA <=> IDP + Orthophosphate + Succinyl-CoA (R00727, EC 6.2.1.4). Catalysed by succinyl-CoA synthetase alpha subunit: Scsalpha1; succinyl-CoA synthetase beta subunit: ScsbetaG, 122538656, 122538657.
(8) Succinate <=> Fumarate. Quinone + Succinate <=> Hydroquinone + Fumarate (R02164, EC 1.3.5.1). Catalysed by succinate dehydrogenase (ubiquinone) flavoprotein subunit: SdhA (122535557), 122535559; succinate dehydrogenase (ubiquinone) iron-sulfur subunit: 122530061, SdhB (122533524); succinate dehydrogenase (ubiquinone) cytochrome b560 subunit: 122527062; succinate dehydrogenase (ubiquinone) membrane anchor subunit: SdhD (122528794).
(9) Fumarate <=> (S)-Malate. (S)-Malate <=> Fumarate + H2O (R01082, EC 4.2.1.2). Catalysed by fumarate hydratase, class II: 122528232.
(10) (S)-Malate <=> Oxaloacetate. (S)-Malate + NAD+ <=> Oxaloacetate + NADH + H+ (R00342, EC 1.1.1.37). Catalysed by malate dehydrogenase: 122534042, Mdh1 (122534718); malate dehydrogenase: Mdh2 (122528322), 122529211.

## Reaction sequence 4
(1) Propanoyl-CoA => Propenoyl-CoA. Electron-transferring flavoprotein + Propanoyl-CoA <=> Reduced electron-transferring flavoprotein + Propenoyl-CoA (R04432, EC 1.3.8.1). Catalysed by butyryl-CoA dehydrogenase: Arc42 (122538542). Alternatively: Propanoyl-CoA + Oxygen <=> Propenoyl-CoA + Hydrogen peroxide (R12356, EC 1.3.3.6). Catalysed by acyl-CoA oxidase: ACOX1 (122527553), 122533011.
(2) Propenoyl-CoA => 3-Hydroxypropionyl-CoA. 3-Hydroxypropionyl-CoA <=> Propenoyl-CoA + H2O (R03045, EC 4.2.1.17). Catalysed by enoyl-CoA hydratase: Echs1 (122527137).
(3) 3-Hydroxypropionyl-CoA => 3-Hydroxypropanoate. 3-Hydroxypropanoate + CoA <=> 3-Hydroxypropionyl-CoA + H2O (R03158, EC 3.1.2.4). Catalysed by 3-hydroxyisobutyryl-CoA hydrolase: Hibch (122527640).
(4) 3-Hydroxypropanoate => 3-Oxopropanoate. 3-Hydroxypropanoate + NAD+ <=> 3-Oxopropanoate + NADH + H+ (R01608, EC 1.1.1.59). Catalysed by 3-hydroxyisobutyrate/3-hydroxypropionate dehydrogenase: 122529257.
(5) 3-Oxopropanoate => Acetyl-CoA. 3-Oxopropanoate + CoA + NAD+ <=> Acetyl-CoA + CO2 + NADH + H+ (R00705, EC 1.2.1.18, 1.2.1.27). Catalysed by malonate-semialdehyde dehydrogenase (acetylating) / methylmalonate-semialdehyde dehydrogenase: 122534723. Alternatively: 3-Oxopropanoate + CoA + NADP+ <=> Acetyl-CoA + CO2 + NADPH + H+ (R00706, EC 1.2.1.18). Catalysed by malonate-semialdehyde dehydrogenase (acetylating) / methylmalonate-semialdehyde dehydrogenase: 122534723.

## Reaction sequence 5
(1) Glycine + Lipoylprotein <=> [Protein]-S8-aminomethyldihydrolipoyllysine + CO2 (R03425, EC 1.4.4.2). Catalysed by glycine cleavage system P protein (glycine dehydrogenase): 122534987.
(2) [Protein]-S8-aminomethyldihydrolipoyllysine + Tetrahydrofolate <=> Dihydrolipoylprotein + 5,10-Methylenetetrahydrofolate + Ammonia (R04125, EC 2.1.2.10). Catalysed by glycine cleavage system T protein (aminomethyltransferase): 122534973.
(3) Dihydrolipoylprotein => Lipoylprotein. Dihydrolipoylprotein + NAD+ <=> Lipoylprotein + NADH + H+ (R03815, EC 1.8.1.4). Catalysed by dihydrolipoyl dehydrogenase: 122527334.
(4) From the substrate of step 2: Glycine + Tetrahydrofolate => Ammonia + 5,10-Methylenetetrahydrofolate. Glycine + Tetrahydrofolate + NAD+ <=> 5,10-Methylenetetrahydrofolate + Ammonia + CO2 + NADH + H+ (R01221, EC 1.4.1.27). Catalysed by glycine cleavage system P protein (glycine dehydrogenase): 122534987; dihydrolipoyl dehydrogenase: 122527334; glycine cleavage system T protein (aminomethyltransferase): 122534973; glycine cleavage system H protein: ppl (122534533).

## Reaction sequence 6
(1) 3-Phospho-D-glycerate => 3-Phosphonooxypyruvate. 3-Phospho-D-glycerate + NAD+ <=> 3-Phosphonooxypyruvate + NADH + H+ (R01513, EC 1.1.1.95). Catalysed by D-3-phosphoglycerate dehydrogenase / 2-oxoglutarate reductase: 122531130.
(2) 3-Phosphonooxypyruvate => O-Phospho-L-serine. O-Phospho-L-serine + 2-Oxoglutarate <=> 3-Phosphonooxypyruvate + L-Glutamate (R04173, EC 2.6.1.52). Catalysed by phosphoserine aminotransferase: 122538063.
(3) O-Phospho-L-serine => L-Serine. O-Phospho-L-serine + H2O <=> L-Serine + Orthophosphate (R00582, EC 3.1.3.3). Catalysed by phosphoserine phosphatase: aay (122537807).

## Reaction sequence 7 (genes listed for only part of it)
(1) CO2 + D-Ribulose 1,5-bisphosphate => 3-Phospho-D-glycerate. Reaction R00024. No gene is listed for this step.
(2) 3-Phospho-D-glycerate <=> 3-Phospho-D-glyceroyl phosphate. Reaction R01512 (Pgk), as in step 7 of reaction sequence 2.
(3) 3-Phospho-D-glyceroyl phosphate <=> D-Glyceraldehyde 3-phosphate. Reaction R01061 (122531830, 122531831), as in step 6 of reaction sequence 2.
(4) D-Glyceraldehyde 3-phosphate <=> Glycerone phosphate. Reaction R01015 (Tpi), as in step 5 of reaction sequence 2.
(5) D-Glyceraldehyde 3-phosphate + Glycerone phosphate <=> D-Fructose 1,6-bisphosphate. Reaction R01068 (Ald1, 122535789), as in step 4 of reaction sequence 2.
(6) D-Fructose 1,6-bisphosphate => D-Fructose 6-phosphate. D-Fructose 1,6-bisphosphate + H2O <=> D-Fructose 6-phosphate + Orthophosphate (R00762, EC 3.1.3.11). Catalysed by fructose-1,6-bisphosphatase I: fbp (122529960).
(7) D-Fructose 6-phosphate + D-Glyceraldehyde 3-phosphate <=> D-Erythrose 4-phosphate + D-Xylulose 5-phosphate. Reaction R01067 (122534784), as in step 8 of reaction sequence 1.
(8) D-Erythrose 4-phosphate + Glycerone phosphate => Sedoheptulose 1,7-bisphosphate. Sedoheptulose 1,7-bisphosphate <=> Glycerone phosphate + D-Erythrose 4-phosphate (R01829, EC 4.1.2.13). Catalysed by fructose-bisphosphate aldolase, class I: Ald1, 122535789.
(9) From the product of step 7: D-Erythrose 4-phosphate + D-Fructose 6-phosphate <=> Sedoheptulose 7-phosphate + D-Glyceraldehyde 3-phosphate. Reaction R08575 (Taldo), as in step 7 of reaction sequence 1.
(10) From the product of step 8: Sedoheptulose 1,7-bisphosphate => Sedoheptulose 7-phosphate. Reaction R01845. No gene is listed for this step.
(11) Sedoheptulose 7-phosphate + D-Glyceraldehyde 3-phosphate <=> D-Ribose 5-phosphate + D-Xylulose 5-phosphate. Reaction R01641 (122534784), as in step 6 of reaction sequence 1.
(12) D-Ribose 5-phosphate <=> D-Ribulose 5-phosphate. Reaction R01056 (Rpi), as in step 5 of reaction sequence 1.
(13) From the product of step 11: D-Xylulose 5-phosphate <=> D-Ribulose 5-phosphate. Reaction R01529 (Rpe), as in step 4 of reaction sequence 1.
(14) D-Ribulose 5-phosphate => D-Ribulose 1,5-bisphosphate. Reaction R01523. No gene is listed for this step.

## Reaction sequence 8 (genes listed for only part of it)
(1) D-Ribulose 1,5-bisphosphate => 2-Phosphoglycolate + 3-Phospho-D-glycerate. Reaction R03140. No gene is listed for this step.
(2) 2-Phosphoglycolate => Glycolate. 2-Phosphoglycolate + H2O <=> Glycolate + Orthophosphate (R01334, EC 3.1.3.18). Catalysed by phosphoglycolate phosphatase: 122529284, 122529286.
(3) Glycolate + Oxygen <=> Glyoxylate + Hydrogen peroxide (R00475, EC 1.1.3.15). Catalysed by (S)-2-hydroxy-acid oxidase: Hao (122536730).
(4) Hydrogen peroxide => Oxygen. 2 Hydrogen peroxide <=> Oxygen + 2 H2O (R00009, EC 1.11.1.6). Catalysed by catalase: Cat (122529290).
(5) From the product of step 3: Glyoxylate + L-Glutamate => 2-Oxoglutarate + Glycine. Glycine + 2-Oxoglutarate <=> Glyoxylate + L-Glutamate (R00372, EC 2.6.1.44). Catalysed by alanine-glyoxylate transaminase / (R)-3-amino-2-methylpropionate-pyruvate transaminase: 122531703; alanine-glyoxylate transaminase / serine-glyoxylate transaminase / serine-pyruvate transaminase: Agxt (122536684).
* Alternative to step 5: Glyoxylate => Glycine. L-Alanine + Glyoxylate <=> Pyruvate + Glycine (R00369, EC 2.6.1.44). Catalysed by alanine-glyoxylate transaminase / (R)-3-amino-2-methylpropionate-pyruvate transaminase: 122531703; alanine-glyoxylate transaminase / serine-glyoxylate transaminase / serine-pyruvate transaminase: Agxt.
(6) Glycine => L-Serine. 5,10-Methylenetetrahydrofolate + Glycine + H2O <=> Tetrahydrofolate + L-Serine (R00945, EC 2.1.2.1). Catalysed by glycine hydroxymethyltransferase: Shmt (122537886).
(7) L-Serine + Glyoxylate <=> Hydroxypyruvate + Glycine (R00588, EC 2.6.1.45). Catalysed by alanine-glyoxylate transaminase / serine-glyoxylate transaminase / serine-pyruvate transaminase: Agxt.
(8) Hydroxypyruvate => D-Glycerate. Reaction R01388 or R01392. No gene is listed for this step.
(9) D-Glycerate => 3-Phospho-D-glycerate. Reaction R01514. No gene is listed for this step.
(10) From the product of step 7: Glycine => Ammonia. Reaction R01221 (122534987, 122527334, 122534973, ppl), as in step 4 of reaction sequence 5.

## Further reactions
* Crotonoyl-CoA <=> (S)-3-Hydroxybutanoyl-CoA. (S)-3-Hydroxybutanoyl-CoA <=> Crotonoyl-CoA + H2O (R03026, EC 4.2.1.17). Catalysed by enoyl-CoA hydratase: Echs1.
* Acetoacetyl-CoA <=> Acetyl-CoA. 2 Acetyl-CoA <=> CoA + Acetoacetyl-CoA (R00238, EC 2.3.1.9). Catalysed by acetyl-CoA C-acetyltransferase: Acat1 (122529418), Acat2 (122536110).
* Pyruvate => Oxaloacetate. ATP + Pyruvate + HCO3- <=> ADP + Orthophosphate + Oxaloacetate (R00344, EC 6.4.1.1). Catalysed by pyruvate carboxylase: PCB (122529429).
* D-Glycerate => 2-Phospho-D-glycerate. D-Glycerate + ATP <=> 2-Phospho-D-glycerate + ADP (R08572, EC 2.7.1.165). Catalysed by glycerate 2-kinase: 122527227, 122530119.
* Oxaloacetate <=> L-Aspartate. L-Aspartate + 2-Oxoglutarate <=> Oxaloacetate + L-Glutamate (R00355, EC 2.6.1.1). Catalysed by aspartate aminotransferase, cytoplasmic: Got1 (122527730); aspartate aminotransferase, mitochondrial: Got2 (122529690).
* Pyruvate <=> L-Alanine. L-Alanine + 2-Oxoglutarate <=> Pyruvate + L-Glutamate (R00258, EC 2.6.1.2). Catalysed by alanine transaminase: 122537239.
* Acetate => Acetyl-CoA. ATP + Acetate + CoA <=> AMP + Diphosphate + Acetyl-CoA (R00235, EC 6.2.1.1). Catalysed by acetyl-CoA synthetase: AcCoAS (122532890).
* Glycerone => Glycerone phosphate. ATP + Glycerone <=> ADP + Glycerone phosphate (R01011, EC 2.7.1.29). Catalysed by triose/dihydroxyacetone kinase / FAD-AMP lyase (cyclizing): 122533561.
* (S)-Malate <=> Pyruvate + CO2. (S)-Malate + NADP+ <=> Pyruvate + CO2 + NADPH + H+ (R00216, EC 1.1.1.40). Catalysed by malate dehydrogenase (oxaloacetate-decarboxylating)(NADP+): 122533835, Men (122534312).
* D-Ribose 5-phosphate <=> 5-Phospho-alpha-D-ribose 1-diphosphate. ATP + D-Ribose 5-phosphate <=> AMP + 5-Phospho-alpha-D-ribose 1-diphosphate (R01049, EC 2.7.6.1). Catalysed by ribose-phosphate pyrophosphokinase: Prps (122534648).
* 2-Oxoglutarate <=> L-Glutamate. L-Glutamate + NADP+ + H2O <=> 2-Oxoglutarate + Ammonia + NADPH + H+ (R00248, EC 1.4.1.3). Catalysed by glutamate dehydrogenase (NAD(P)+): Gdh (122530353).
* Pyruvate => Acetyl-CoA. Pyruvate + CoA + NAD+ <=> Acetyl-CoA + CO2 + NADH + H+ (R00209, EC 1.2.1.104). Catalysed by pyruvate dehydrogenase E1 component subunit alpha: 122534518, 122537817; pyruvate dehydrogenase E1 component subunit beta: Pdhb (122527791); dihydrolipoyl dehydrogenase: 122527334; pyruvate dehydrogenase E2 component (dihydrolipoyllysine-residue acetyltransferase): muc (122535472), 122535639.
* Butanoyl-CoA => Crotonoyl-CoA. Butanoyl-CoA + FAD <=> FADH2 + Crotonoyl-CoA (R01175, EC 1.3.3.6, 1.3.8.1). Catalysed by acyl-CoA oxidase: ACOX1, 122533011; butyryl-CoA dehydrogenase: Arc42.
* 2-Oxoglutarate => Succinyl-CoA. 2-Oxoglutarate + CoA + NAD+ <=> Succinyl-CoA + CO2 + NADH + H+ (R08549, EC 1.2.1.105). Catalysed by 2-oxoglutarate dehydrogenase E1 component: Nc73EF, 122537505; dihydrolipoyl dehydrogenase: 122527334; 2-oxoglutarate dehydrogenase E2 component (dihydrolipoamide succinyltransferase): 122529644.
* alpha-D-Glucose 6-phosphate <=> beta-D-Fructose 6-phosphate (R02740, EC 5.3.1.9). Catalysed by glucose-6-phosphate isomerase: Pgi.
* L-Serine => Ammonia + Pyruvate. L-Serine <=> Pyruvate + Ammonia (R00220, EC 4.3.1.19). Catalysed by threonine dehydratase: Srr (122538588).
* Formaldehyde => Formate. S-Formylglutathione + H2O <=> Formate + Glutathione (R00527, EC 3.1.2.12). Catalysed by S-formylglutathione hydrolase: 122531986.
* Formaldehyde => Formate. S-(Hydroxymethyl)glutathione + NAD+ <=> S-Formylglutathione + NADH + H+ (R06983, EC 1.1.1.284). Catalysed by S-(hydroxymethyl)glutathione dehydrogenase / alcohol dehydrogenase: Fdh (122527583).
* D-Glucono-1,5-lactone => D-Gluconic acid. D-Glucono-1,5-lactone + H2O <=> D-Gluconic acid (R01519, EC 3.1.1.17). Catalysed by gluconolactonase: 122535005, 122535006.

This pathway is Carbon metabolism - Frieseomelitta varia.
KEGG pathway fvi01200
Class: Pathway map

Carbon metabolism is the most basic aspect of life. This map presents an overall view of central carbon metabolism, where the number of carbons is shown for each compound denoted by a circle, excluding a cofactor (CoA, CoM, THF, or THMPT) that is replaced by an asterisk. The map contains carbon utilization pathways of glycolysis (map00010), pentose phosphate pathway (map00030), and citrate cycle (map00020), and six known carbon fixation pathways (map00710 and map00720) as well as some pathways of methane metabolism (map00680). The six carbon fixation pathways are: (1) reductive pentose phosphate cycle (Calvin cycle) in plants and cyanobacteria that perform oxygenic photosynthesis, (2) reductive citrate cycle in photosynthetic green sulfur bacteria and some chemolithoautotrophs, (3) 3-hydroxypropionate bi-cycle in photosynthetic green nonsulfur bacteria, two variants of 4-hydroxybutyrate pathways in Crenarchaeota called (4) hydroxypropionate-hydroxybutyrate cycle and (5) dicarboxylate-hydroxybutyrate cycle, and (6) reductive acetyl-CoA pathway in methanogenic bacteria.

## Modules complete in this genome
* Serine biosynthesis, glycerate-3P => serine (M00020)
* Citrate cycle, first carbon oxidation, oxaloacetate => 2-oxoglutarate (M00010)
* Citrate cycle, second carbon oxidation, 2-oxoglutarate => oxaloacetate (M00011)
* Glycolysis, core module involving three-carbon compounds (M00002)
* Pentose phosphate pathway (Pentose phosphate cycle) (M00004)
* PRPP biosynthesis, ribose-5P => PRPP (M00005)
* Pentose phosphate pathway, oxidative phase, glucose-6P => ribulose-5P (M00006)
* Glycolysis (Embden-Meyerhof pathway), glucose => pyruvate (M00001)
* Pentose phosphate pathway, non-oxidative phase, fructose-6P => ribose-5P (M00007)
* Citrate cycle (TCA cycle, Krebs cycle) (M00009)
* Malonate semialdehyde pathway, propanoyl-CoA => acetyl-CoA (M00013)
* Glycine cleavage system (M00621)
* Pyruvate oxidation, pyruvate => acetyl-CoA (M00307)
